One subsystem of AGORA 1.03 Pseudoramibacter alactolyticus ATCC 23263, a genome-scale metabolic model of Pseudoramibacter alactolyticus ATCC 23263: 7 reactions and 11 genes.

1. Alanine Racemase, EC 5.1.1.1
   L-alanine <-> D-alanine  (cytosol)
   Genes: 887929.3.peg.1200

2. D-alanine--D-alanine ligase (EC 6.3.2.4)
   2 D-alanine + ATP -> ADP + D-Alanyl-D-alanine + H+ + phosphate  (cytosol)
   Genes: unknown gene

3. N-Acetyl-L-Aspartate Amidohydrolase, EC 3.5.1.14, 3.5.1.15
   N-acetyl-L-aspartate(2-) + H2O -> acetate + L-aspartate(1-)  (cytosol)
   Genes: g.3589.peg.1525

4. Argininosuccinate Synthase, EC 6.3.4.5
   L-aspartate(1-) + ATP + L-citrulline -> AMP + N(omega)-(L-Arginino)succinate + H+ + Diphosphate  (cytosol)
   Genes: 887929.3.peg.246

5. Argininosuccinate Lyase, EC 4.3.2.1
   N(omega)-(L-Arginino)succinate <-> L-argininium(1+) + Fumarate  (cytosol)
   Genes: 887929.3.peg.247

6. L-aspartase, EC 4.3.1.1
   L-aspartate(1-) -> Fumarate + Ammonium  (cytosol)
   Genes: 887929.3.peg.1904 or 887929.3.peg.1905 or 887929.3.peg.2326

7. Aspartate Transaminase, EC 2.6.1.1
   2-Oxoglutarate + L-aspartate(1-) <-> L-glutamate(1-) + Oxaloacetate  (cytosol)
   Genes: 887929.3.peg.1390 or 887929.3.peg.1757 or 887929.3.peg.37 or 887929.3.peg.675

Subsystem: Alanine and aspartate metabolism